Pathway: Oxidative phosphorylation - Planococcus glaciei CNCTC7660
KEGG pathway pgla00190
Organism: Planococcus glaciei CNCTC7660
Genes are placed on KEGG's reference pathway by orthology. The organism may not use every step.
Only part of this genome's gene assignments is listed here.
Class: Metabolism > Energy metabolism

Genes
- atpE (HF394_02920): F-type H+-transporting ATPase subunit c [K02110]
- atpD (HF394_02895): F-type H+/Na+-transporting ATPase subunit beta [K02112; EC 7.1.2.2, 7.2.2.1]
- ctaF (HF394_00710): cytochrome c oxidase subunit IV [K02277; EC 7.1.1.9]

Modules complete in this genome
- Cytochrome c oxidase, prokaryotes (M00155)
- F-type ATPase, prokaryotes and chloroplasts (M00157)
